Lreu_from_iBT721_0531 (Lactobacillus_reuteri_MM41A_GEM): genome-scale metabolic model of GEM for L.reuteri by templateMODEL1507180045

The model has 353 reactions, 437 metabolites and 321 genes. Metabolites by compartment: cytosol 408, extracellular space 29.
The model file names no subsystems; reactions are grouped by the subsystem or pathway that their identifiers have in BiGG, VMH, KEGG or MetaCyc, so a group may be only a fragment of its pathway.

Subsystems (reactions, genes):
- Reactions with no subsystem: 66, 48
- Nucleotide Salvage Pathway: 41, 23
- Cofactor and Prosthetic Group Biosynthesis: 31, 30
- Alternate Carbon Metabolism: 20, 20
- Purine and Pyrimidine Biosynthesis: 20, 24
- tRNA charging: 18, 20
- Transport: 18, 31
- Cell Envelope Biosynthesis: 16, 16
- Glycolysis / Gluconeogenesis: 11, 19
- Arginine and proline metabolism: 10, 10
- Transport, extracellular: 9, 7
- Threonine and Lysine Metabolism: 9, 9
- Methionine Metabolism: 6, 5
- Folate Metabolism: 6, 6
- Glycerophospholipid metabolism: 6, 2
- Pentose phosphate pathway: 6, 6
- Pyruvate metabolism: 5, 5
- Alanine and Aspartate Metabolism: 5, 5
- Purine metabolism: 4, 5
- Sterol Biosynthesis: 4, 4
- Nucleotide Metabolism: 3, 3
- Valine, leucine, and isoleucine metabolism: 2, 1
- Thiamine metabolism: 2, 2
- Membrane bioenergetics: 2, 5
- Pyrimidine metabolism: 2, 1
- Galactose metabolism: 2, 2
- Glycine and Serine Metabolism: 2, 3
- Nitrogen metabolism: 2, 4
- Oxidative Phosphorylation: 2, 3
- Peptidoglycan Metabolism: 2, 2
- Amino Acid Metabolism: 1, 1
- Carbohydrate Metabolism: 1, 1
- IMP Biosynthesis: 1, 3
- Transport, Inner Membrane: 1, 2
- Cysteine Metabolism: 1, 1
- Folate biosynthesis: 1, 1
- Tetrahydramethanopterin Biosynthesis: 1, 1
- Nucleotides and nucleic acids: 1, 2
- Amino acids and related molecules: 1, 2
- Citric Acid Cycle: 1, 1
- Glutamate metabolism: 1, 1
- Glyoxylate Metabolism: 1, 1
- Cholesterol metabolism: 1, 1
- Starch and sucrose metabolism: 1, 1
- Nicotinate and nicotinamide metabolism: 1, 2
- Carbohydrates and related molecules: 1, 1
- Anaplerotic Reactions: 1, 1
- Vitamins and Cofactor Biosynthesis: 1, 1
- Histidine metabolism: 1, 1
- Translation: 1, 6
- Fructose and mannose metabolism: 1, 1